Pathway: Selenocompound metabolism - Prochlorococcus marinus MIT 9211
KEGG pathway pmj00450
Organism: Prochlorococcus marinus MIT 9211 (Prokaryotes > Bacteria > Cyanobacteriota > Prochlorococcus)
Derived from the reference map by orthology, which does not show that the pathway is active here.
Class: Metabolism > Metabolism of other amino acids

## Reactions
  L-Selenocysteine => L-Alanine + Hydrogen selenide. L-Selenocysteine + Reduced acceptor <=> Hydrogen selenide + L-Alanine + Acceptor (R03599, EC 4.4.1.16). Catalysed by cysteine desulfurase / selenocysteine lyase: P9211_00781.
  Hydrogen selenide => Selenophosphoric acid. ATP + Hydrogen selenide + H2O <=> AMP + Selenophosphoric acid + Orthophosphate (R03595, EC 2.7.9.3). Catalysed by selenide, water dikinase: P9211_03281.
  Selenate => Adenylyl selenate. ATP + Selenate <=> Diphosphate + Adenylyl selenate (R04929, EC 2.7.7.4). Catalysed by sulfate adenylyltransferase: met3 (P9211_02491).
  L-Selenocysteine => L-Selenocystathionine. O-Phosphorylhomoserine + L-Selenocysteine <=> L-Selenocystathionine + Orthophosphate (R04944, EC 2.5.1.48). Catalysed by cystathionine gamma-synthase: metB (P9211_04071), P9211_04061.
  Selenohomocysteine => L-Selenomethionine. Selenohomocysteine + 5-Methyltetrahydropteroyltri-L-glutamate <=> L-Selenomethionine + Tetrahydropteroyltri-L-glutamate (R09365, EC 2.1.1.13). Catalysed by 5-methyltetrahydrofolate--homocysteine methyltransferase: metH (P9211_08871).
  L-Selenomethionine => Selenomethionyl-tRNA(Met). ATP + L-Selenomethionine + tRNA(Met) <=> AMP + Diphosphate + Selenomethionyl-tRNA(Met) (R04773, EC 6.1.1.10). Catalysed by methionyl-tRNA synthetase: metG (P9211_08971).
  L-Selenocysteine => L-Selenocystathionine. O-Succinyl-L-homoserine + L-Selenocysteine <=> L-Selenocystathionine + Succinate (R04946, EC 2.5.1.48). Catalysed by cystathionine gamma-synthase: metB, P9211_04061.
  Selenite => Hydrogen selenide. Hydrogen selenide + 3 NADP+ + 3 H2O <=> Selenite + 3 NADPH + 5 H+ (R03596, EC 1.8.1.9). Catalysed by thioredoxin reductase (NADPH): P9211_02311, P9211_12241.
  Methylselenic acid => Methaneselenol. 2 NADPH + 2 H+ + Methylselenic acid <=> 2 NADP+ + 2 H2O + Methaneselenol (R09372, EC 1.8.1.9). Catalysed by thioredoxin reductase (NADPH): P9211_02311, P9211_12241.
